Methionine and cysteine metabolism in Streptococcus pneumoniae SPAR27
Subsystem of AGORA2 Streptococcus pneumoniae SPAR27, a genome-scale metabolic model of Streptococcus pneumoniae SPAR27, version 2.01. It holds 16 reactions and 17 genes.

1. Methyltransferase, EC 2.1.1.-
   5 Methyltetrahydropteroyltri L glutamate + S-Adenosyl-L-homocysteine + H+ <=> S-Adenosyl-L-methionine + Tetrahydropteroyltri L glutamate  (cytosol)
   Genes: SPAR27_RS06070

2. S-adenosylhomocysteine nucleosidase reversible, EC 3.2.2.9
   S-Adenosyl-L-homocysteine + H2O <=> Adenine + S-Ribosyl-L-homocysteine  (cytosol)
   Genes: SPAR27_RS07930 and SPAR27_RS07930

3. S-ribosylhomocysteine cleavage enzyme, EC 4.4.1.21
   S-Ribosyl-L-homocysteine => 4,5-dihydroxy-2,3-pentanedione + L-homocysteine  (cytosol)
   Genes: SPAR27_RS05095

4. Cystathionine Beta-Synthase, EC 4.2.1.22
   L-homocysteine + L-serine => L-cystathionine + H2O  (cytosol)
   Genes: 1159209.3.2158_5.peg

5. O-succinylhomoserine lyase reversible, EC 4.2.99.9
   L-cysteine + O-Succinyl-L-homoserine <=> L-cystathionine + H+ + Succinate  (cytosol)
   Genes: SPAR27_RS10195

6. O-succinylhomoserine lyase (elimination), reversible, EC 4.2.99.9
   H2O + O-Succinyl-L-homoserine <=> 2-Oxobutanoate + H+ + Ammonium + Succinate  (cytosol)
   Genes: SPAR27_RS10195

7. 5 methyltetrahydropteroyltriglutamate homocysteine S methyltransferase, EC 2.1.1.14
   5 Methyltetrahydropteroyltri L glutamate + L-homocysteine => L-methionine + Tetrahydropteroyltri L glutamate  (cytosol)
   Genes: 1159209.3.542_18.peg

8. Methionine Adenosyltransferase, EC 2.5.1.6
   ATP + H2O + L-methionine => S-Adenosyl-L-methionine + phosphate + Diphosphate  (cytosol)
   Genes: SPAR27_RS06845

9. L-methionine-S-oxide reductase, reversible, EC 1.8.4.13, 1.8.4.14
   L-Methionine Sulfoxide + Reduced thioredoxin <=> H2O + L-methionine + Oxidized thioredoxin  (cytosol)
   Genes: SPAR27_RS09460 or SPAR27_RS06405

10. cysteine synthase (Thiosulfate), EC 2.5.1.47
   O-Acetyl-L-serine + Reduced thioredoxin + thiosulfate(2-) <=> Acetate + L-cysteine + H+ + Sulfite + Oxidized thioredoxin  (cytosol)
   Genes: SPAR27_RS13640

11. Cysteine Desulfhydrase, EC 4.4.1.1
   L-cysteine + H2O => Hydrogen sulfide + Ammonium + Pyruvate  (cytosol)
   Genes: SPAR27_RS06465

12. cysteine synthase, EC 2.5.1.47
   O-Acetyl-L-serine + Hydrogen sulfide => Acetate + L-cysteine + H+  (cytosol)
   Genes: 1159209.3.2158_5.peg

13. O-Acetyl-L-homoserine succinate-lyase (adding cysteine), EC 2.5.1.48
   O-Acetyl-L-homoserine + L-cysteine => Acetate + L-cystathionine + H+  (cytosol)
   Genes: 1159209.3.1459.peg

14. homoserine O-succinyltransferase, EC 2.3.1.46
   L-homoserine + Succinyl-CoA => CoA + O-Succinyl-L-homoserine  (cytosol)
   Genes: 1159209.3.1515.peg

15. Serine acetyltransferase (EC 2.3.1.30)
   Acetyl-CoA + L-serine => O-Acetyl-L-serine + CoA  (cytosol)
   Genes: 1159209.3.2031_3.peg or 1159209.3.545_1.peg

16. L-Serine Ammonia-Lyase Ec:4.3.1.17
   L-serine => Ammonium + Pyruvate  (cytosol)
   Genes: SPAR27_RS04040 and SPAR27_RS04045

Genes: SPAR27_RS06070, SPAR27_RS07930, SPAR27_RS06465, 1159209.3.2158_5.peg, SPAR27_RS13640, 1159209.3.1515.peg, SPAR27_RS06845, 1159209.3.1459.peg, SPAR27_RS09460, SPAR27_RS06405, 1159209.3.542_18.peg, SPAR27_RS05095, 1159209.3.2031_3.peg, 1159209.3.545_1.peg, SPAR27_RS10195, SPAR27_RS04040, SPAR27_RS04045